A KEGG organism pathway
Organism: Actinobacillus equuli subsp. equuli (Prokaryotes > Bacteria > other Gammaproteobacteria > Actinobacillus)
Genes are placed on KEGG's reference pathway by orthology. The organism may not use every step.

Reaction sequence 1:
(1) D-Fructose 6-phosphate => D-Glucosamine 6-phosphate. L-Glutamine + D-Fructose 6-phosphate <=> L-Glutamate + D-Glucosamine 6-phosphate (R00768, EC 2.6.1.16). Catalysed by glutamine---fructose-6-phosphate transaminase (isomerizing): ACEE_09530.
(2) D-Glucosamine 6-phosphate => alpha-D-Glucosamine 1-phosphate. alpha-D-Glucosamine 1-phosphate <=> D-Glucosamine 6-phosphate (R02060, EC 5.4.2.10). Catalysed by phosphoglucosamine mutase: glmM (ACEE_10690).
(3) alpha-D-Glucosamine 1-phosphate => N-Acetyl-alpha-D-glucosamine 1-phosphate. Acetyl-CoA + alpha-D-Glucosamine 1-phosphate <=> CoA + N-Acetyl-alpha-D-glucosamine 1-phosphate (R05332, EC 2.3.1.157). Catalysed by bifunctional UDP-N-acetylglucosamine pyrophosphorylase / glucosamine-1-phosphate N-acetyltransferase: glmU (ACEE_04195).
(4) N-Acetyl-alpha-D-glucosamine 1-phosphate => UDP-N-acetyl-alpha-D-glucosamine. UTP + N-Acetyl-alpha-D-glucosamine 1-phosphate <=> Diphosphate + UDP-N-acetyl-alpha-D-glucosamine (R00416, EC 2.7.7.23). Catalysed by bifunctional UDP-N-acetylglucosamine pyrophosphorylase / glucosamine-1-phosphate N-acetyltransferase: glmU.
(5) UDP-N-acetyl-alpha-D-glucosamine => UDP-N-acetyl-3-(1-carboxyvinyl)-D-glucosamine. Phosphoenolpyruvate + UDP-N-acetyl-alpha-D-glucosamine <=> UDP-N-acetyl-3-(1-carboxyvinyl)-D-glucosamine + Orthophosphate (R00660, EC 2.5.1.7). Catalysed by UDP-N-acetylglucosamine 1-carboxyvinyltransferase: ACEE_00235.
(6) UDP-N-acetyl-3-(1-carboxyvinyl)-D-glucosamine => UDP-N-acetylmuramate. UDP-N-acetylmuramate + NAD+ <=> UDP-N-acetyl-3-(1-carboxyvinyl)-D-glucosamine + NADH + H+ (R03191, EC 1.3.1.98). Catalysed by UDP-N-acetylmuramate dehydrogenase: murB (ACEE_10575). Alternatively: UDP-N-acetylmuramate + NADP+ <=> UDP-N-acetyl-3-(1-carboxyvinyl)-D-glucosamine + NADPH + H+ (R03192, EC 1.3.1.98). Catalysed by UDP-N-acetylmuramate dehydrogenase: murB.

Reaction sequence 2:
(1) Sedoheptulose 7-phosphate <=> D-glycero-beta-D-manno-Heptose 7-phosphate (R05645, EC 5.3.1.28). Catalysed by D-sedoheptulose 7-phosphate isomerase: gmhA (ACEE_05010).
(2) D-glycero-beta-D-manno-Heptose 7-phosphate => D-glycero-beta-D-manno-Heptose 1,7-bisphosphate. ATP + D-glycero-beta-D-manno-Heptose 7-phosphate <=> ADP + D-glycero-beta-D-manno-Heptose 1,7-bisphosphate (R05646, EC 2.7.1.167). Catalysed by D-beta-D-heptose 7-phosphate kinase / D-beta-D-heptose 1-phosphate adenosyltransferase: ACEE_05450.
(3) D-glycero-beta-D-manno-Heptose 1,7-bisphosphate => D-glycero-beta-D-manno-Heptose 1-phosphate. D-glycero-beta-D-manno-Heptose 1,7-bisphosphate + H2O <=> D-glycero-beta-D-manno-Heptose 1-phosphate + Orthophosphate (R05647, EC 3.1.3.82). Catalysed by D-glycero-D-manno-heptose 1,7-bisphosphate phosphatase: ACEE_05175.
(4) D-glycero-beta-D-manno-Heptose 1-phosphate => ADP-D-glycero-beta-D-manno-heptose. ATP + D-glycero-beta-D-manno-Heptose 1-phosphate <=> Diphosphate + ADP-D-glycero-beta-D-manno-heptose (R05644, EC 2.7.7.70). Catalysed by D-beta-D-heptose 7-phosphate kinase / D-beta-D-heptose 1-phosphate adenosyltransferase: ACEE_05450.
(5) ADP-D-glycero-beta-D-manno-heptose <=> ADP-L-glycero-beta-D-manno-heptose (R05176, EC 5.1.3.20). Catalysed by ADP-L-glycero-D-manno-heptose 6-epimerase: rfaD (ACEE_09395).

Reaction sequence 3:
(1) D-Ribulose 5-phosphate => D-Arabinose 5-phosphate. D-Arabinose 5-phosphate <=> D-Ribulose 5-phosphate (R01530, EC 5.3.1.13). Catalysed by arabinose-5-phosphate isomerase: ACEE_05360.
(2) D-Arabinose 5-phosphate => 3-Deoxy-D-manno-octulosonate 8-phosphate. 3-Deoxy-D-manno-octulosonate 8-phosphate + Orthophosphate <=> Phosphoenolpyruvate + D-Arabinose 5-phosphate + H2O (R03254, EC 2.5.1.55). Catalysed by 2-dehydro-3-deoxyphosphooctonate aldolase (KDO 8-P synthase): ACEE_11500.
(3) 3-Deoxy-D-manno-octulosonate 8-phosphate => 3-Deoxy-D-manno-octulosonate. 3-Deoxy-D-manno-octulosonate 8-phosphate + H2O <=> 3-Deoxy-D-manno-octulosonate + Orthophosphate (R03350, EC 3.1.3.45). Catalysed by 3-deoxy-D-manno-octulosonate 8-phosphate phosphatase (KDO 8-P phosphatase): ACEE_07225.
(4) 3-Deoxy-D-manno-octulosonate => CMP-3-deoxy-D-manno-octulosonate. CTP + 3-Deoxy-D-manno-octulosonate <=> Diphosphate + CMP-3-deoxy-D-manno-octulosonate (R03351, EC 2.7.7.38). Catalysed by 3-deoxy-manno-octulosonate cytidylyltransferase (CMP-KDO synthetase): ACEE_07025.

Reaction sequence 4:
(1) D-Glucose 1-phosphate => dTDP-glucose. dTTP + D-Glucose 1-phosphate <=> Diphosphate + dTDP-glucose (R02328, EC 2.7.7.24). Catalysed by glucose-1-phosphate thymidylyltransferase: ACEE_10860.
(2) dTDP-glucose => dTDP-4-oxo-6-deoxy-D-glucose. dTDP-glucose <=> dTDP-4-oxo-6-deoxy-D-glucose + H2O (R06513, EC 4.2.1.46). Catalysed by dTDP-glucose 4,6-dehydratase: ACEE_10855.
(3) dTDP-4-oxo-6-deoxy-D-glucose => dTDP-4-amino-4,6-dideoxy-D-galactose. dTDP-4-amino-4,6-dideoxy-D-galactose + 2-Oxoglutarate <=> dTDP-4-oxo-6-deoxy-D-glucose + L-Glutamate (R04438, EC 2.6.1.59). Catalysed by dTDP-4-amino-4,6-dideoxygalactose transaminase: ACEE_09210.
(4) dTDP-4-amino-4,6-dideoxy-D-galactose => dTDP-4-acetamido-4,6-dideoxy-alpha-D-galactose. Acetyl-CoA + dTDP-4-amino-4,6-dideoxy-D-galactose <=> CoA + dTDP-4-acetamido-4,6-dideoxy-alpha-D-galactose (R10142, EC 2.3.1.210). Catalysed by dTDP-4-amino-4,6-dideoxy-D-galactose acyltransferase: ACEE_09215.

Reaction sequence 5:
(1) UDP-N-acetyl-alpha-D-glucosamine => N-Acetyl-D-mannosamine. UDP-N-acetyl-alpha-D-glucosamine + H2O <=> N-Acetyl-D-mannosamine + UDP (R00414, EC 3.2.1.183). Catalysed by UDP-N-acetylglucosamine 2-epimerase (hydrolysing): ACEE_01055.
(2) N-Acetyl-D-mannosamine => N-Acetylneuraminate. N-Acetylneuraminate + Orthophosphate <=> N-Acetyl-D-mannosamine + Phosphoenolpyruvate + H2O (R01804, EC 2.5.1.56). Catalysed by N-acetylneuraminate synthase: ACEE_01045.
(3) N-Acetylneuraminate <=> CMP-N-acetylneuraminate. CTP + N-Acetylneuraminate <=> Diphosphate + CMP-N-acetylneuraminate (R01117, EC 2.7.7.43). Catalysed by N-acylneuraminate cytidylyltransferase: ACEE_01050.

Reaction sequence 6:
(1) alpha-D-Galactose => alpha-D-Galactose 1-phosphate. ATP + alpha-D-Galactose <=> ADP + alpha-D-Galactose 1-phosphate (R01092, EC 2.7.1.6). Catalysed by galactokinase: ACEE_01600.
(2) alpha-D-Galactose 1-phosphate => UDP-alpha-D-galactose. UDP-glucose + alpha-D-Galactose 1-phosphate <=> D-Glucose 1-phosphate + UDP-alpha-D-galactose (R00955, EC 2.7.7.12). Catalysed by UDPglucose--hexose-1-phosphate uridylyltransferase: ACEE_01605.

Reaction sequence 7:
(1) UDP-N-acetyl-alpha-D-glucosamine <=> UDP-N-acetyl-D-mannosamine (R00420, EC 5.1.3.14). Catalysed by UDP-N-acetylglucosamine 2-epimerase (non-hydrolysing): ACEE_09225.
(2) UDP-N-acetyl-D-mannosamine => UDP-N-acetyl-D-mannosaminouronate. UDP-N-acetyl-D-mannosamine + 2 NAD+ + H2O <=> UDP-N-acetyl-D-mannosaminouronate + 2 NADH + 2 H+ (R03317, EC 1.1.1.336). Catalysed by UDP-N-acetyl-D-mannosaminuronic acid dehydrogenase: ACEE_09220.

Reaction sequence 8:
(1) UDP-glucose <=> UDP-alpha-D-galactose (R00291, EC 5.1.3.2). Catalysed by UDP-glucose 4-epimerase: ACEE_00160.
(2) UDP-alpha-D-galactose <=> UDP-alpha-D-galactofuranose (R00505, EC 5.4.99.9). Catalysed by UDP-galactopyranose mutase: ACEE_10805.

Reaction sequence 9 (genes listed for only part of it):
(1) Sedoheptulose 7-phosphate <=> D-glycero-alpha-D-manno-Heptose 7-phosphate (R09769, EC 5.3.1.28). Catalysed by D-sedoheptulose 7-phosphate isomerase: gmhA.
(2) D-glycero-alpha-D-manno-Heptose 7-phosphate => D-glycero-alpha-D-manno-Heptose 1,7-bisphosphate. Reaction R09770. No gene is listed for this step.
(3) D-glycero-alpha-D-manno-Heptose 1,7-bisphosphate => D-glycero-alpha-D-manno-Heptose 1-phosphate. D-glycero-alpha-D-manno-Heptose 1,7-bisphosphate + H2O <=> D-glycero-alpha-D-manno-Heptose 1-phosphate + Orthophosphate (R09771, EC 3.1.3.83). Catalysed by D-glycero-D-manno-heptose 1,7-bisphosphate phosphatase: ACEE_05175.
(4) D-glycero-alpha-D-manno-Heptose 1-phosphate => GDP-D-glycero-alpha-D-manno-heptose. Reaction R09772. No gene is listed for this step.

Reaction sequence 10 (genes listed for only part of it):
(1) D-Fructose 6-phosphate <=> D-Mannose 6-phosphate. D-Mannose 6-phosphate <=> D-Fructose 6-phosphate (R00772, EC 5.3.1.8). Catalysed by mannose-6-phosphate isomerase: ACEE_10970.
(2) D-Mannose 6-phosphate <=> D-Mannose 1-phosphate (R01818, EC 5.4.2.8). Catalysed by phosphomannomutase: ACEE_04180.
(3) D-Mannose 1-phosphate => GDP-mannose. Reaction R00885. No gene is listed for this step.

Further reactions:
  N-Acetyl-D-mannosamine 6-phosphate => N-Acetylneuraminate 9-phosphate. N-Acetylneuraminate 9-phosphate + Orthophosphate <=> N-Acetyl-D-mannosamine 6-phosphate + Phosphoenolpyruvate + H2O (R04435, EC 2.5.1.56). Catalysed by N-acetylneuraminate synthase: ACEE_01045.
  1,6-Anhydro-N-acetyl-beta-muramate => N-Acetylmuramic acid 6-phosphate. ATP + 1,6-Anhydro-N-acetyl-beta-muramate + H2O <=> ADP + N-Acetylmuramic acid 6-phosphate (R12755, EC 2.7.1.170). Catalysed by anhydro-N-acetylmuramic acid kinase: ACEE_10485.
  D-Glucose 1-phosphate => UDP-glucose. UTP + D-Glucose 1-phosphate <=> Diphosphate + UDP-glucose (R00289, EC 2.7.7.9). Catalysed by UTP--glucose-1-phosphate uridylyltransferase: ACEE_03770.
  N-Acetyl-D-glucosamine => N-Acetyl-D-glucosamine 6-phosphate. ATP + N-Acetyl-D-glucosamine <=> ADP + N-Acetyl-D-glucosamine 6-phosphate (R01201, EC 2.7.1.59). Catalysed by N-acetylglucosamine kinase: ACEE_02435.
  D-Glucose 1-phosphate => ADP-glucose. ATP + D-Glucose 1-phosphate <=> Diphosphate + ADP-glucose (R00948, EC 2.7.7.27). Catalysed by glucose-1-phosphate adenylyltransferase: glgC (ACEE_02235).
  alpha-D-Glucose 6-phosphate <=> D-Fructose 6-phosphate (R13199, EC 5.3.1.9). Catalysed by glucose-6-phosphate isomerase: ACEE_06340.
  UDP-L-arabinose <=> UDP-L-arabinofuranose (R09009, EC 5.4.99.9). Catalysed by UDP-galactopyranose mutase: ACEE_10805.
  D-Fructose => D-Fructose 6-phosphate. ATP + D-Fructose <=> ADP + D-Fructose 6-phosphate (R00760, EC 2.7.1.4). Catalysed by fructokinase: ACEE_07510.

This pathway is Biosynthesis of nucleotide sugars - Actinobacillus equuli subsp. equuli.
KEGG pathway aeu01250
Class: Pathway map

Modules complete in this genome:
  CMP-KDO biosynthesis, ribulose-5P => CMP-KDO (M00063)
  ADP-LDmanHep biosynthesis, sedoheptulose-7P => ADP-LDmanHep (M00064)
  UDP-Gal biosynthesis, Gal => UDP-Gal (M00554)
  CMP-Neu5Ac biosynthesis, bacteria, UDP-GlcNAc => CMP-Neu5Ac (M00922)
  UDP-GlcNAc biosynthesis, prokaryotes, Fru-6P => UDP-GlcNAc (M00909)
  UDP-MurNAc biosynthesis, Fru-6P => UDP-MurNAc (M00995)
  UDP-ManNAcA biosynthesis, UDP-GlcNAc => UDP-ManNAcA (M01014)
  UDP-Galf biosynthesis, UDP-Glc => UDP-Galf (M01004)
  dTDP-D-Fuc4NAc biosynthesis, Glc-1P => dTDP-D-Fuc4NAc (M01025)
